Purine metabolism in an organism or community that the file does not name
Subsystem of CL_bin_30_pep (JianfengLiu1/Biohydrogen_GEMs_iMeta), a genome-scale metabolic model of an organism or community that the file does not name. It holds 6 reactions and 3 genes.
The model file names no subsystems; reactions are grouped by the subsystem or pathway that their identifiers have in BiGG, VMH, KEGG or MetaCyc, so a group may be only a fragment of its pathway.

1. DGTP:pyruvate 2-O-phosphotransferase, cytosol (AGPOP), EC 2.7.1.40
   DGDP + H+ + Phosphoenolpyruvate → DGTP + Pyruvate  (cytosol)
   Genes: CL_bin_30_GM001863

2. AP3S
   ADP + ATP + 4 H+ → P1,P3-Bis(5-adenosyl) triphosphate + Diphosphate  (cytosol)
   Genes: CL_bin_30_GM001888

3. TPHAP
   H2O + P1,P3-Bis(5-adenosyl) triphosphate → ADP + AMP + 5 H+  (cytosol)

4. GDPDPKE
   ATP + GTP + 6 H+ → AMP + PppGpp  (cytosol)
   Genes: CL_bin_30_GM001354

5. PPGPPDPE
   H2O + PppGpp → GTP + 7 H+ + Diphosphate  (cytosol)
   Genes: CL_bin_30_GM001354

6. DATP:pyruvate O2-phosphotransferase Purine metabolism EC:2.7.1.40 (r0280)
   DADP + H+ + Phosphoenolpyruvate → DATP + Pyruvate  (cytosol)
   Genes: CL_bin_30_GM001863